output (mishakula-group/BioEMMA_article): alpha-linolenate metabolites biosynthesis
Organism: an organism or community that the file does not name
25 reactions and 1 gene.

1. Phosphatidylcholine 2-acylhydrolase, EC 3.1.1.4
   H2O + Lecithin <-> H+ + Carboxylic acid + 2-Lysolecithin  (cytosol)
   Genes: GJPNBCKF_03101
   KEGG R01313, R01315; MetaNetX MNXR106918

2. Plasmenylethanolamine 2-acylhydrolase, EC 3.1.1.4
   H2O + Plasmenylethanolamine <-> H+ + Carboxylic acid + 1-Alkenylglycerophosphoethanolamine  (cytosol)
   Genes: GJPNBCKF_03101
   KEGG R07379; MetaNetX MNXR111036

3. Plasmanylcholine 2-acylhydrolase, EC 3.1.1.4
   H2O + 1-Radyl-2-acyl-sn-glycero-3-phosphocholine <-> H+ + Carboxylic acid + 1-Alkyl-sn-glycero-3-phosphocholine  (cytosol)
   Genes: GJPNBCKF_03101
   MetaNetX MNXR111044

4. Plasmenylcholine 2-acylhydrolase, EC 3.1.1.4
   H2O + Plasmenylcholine <-> H+ + Carboxylic acid + 1-Alkenylglycerophosphocholine  (cytosol)
   Genes: GJPNBCKF_03101
   KEGG R03107; MetaNetX MNXR107951

5. Plasmenylcholine 2-acylhydrolase, EC 3.1.1.4
   H2O + Plasmenylcholine <-> H+ + 1-Alkenylglycerophosphocholine + Alkanate  (cytosol)
   Genes: GJPNBCKF_03101
   KEGG R03107; MetaNetX MNXR107951

6. Phospholipase A2 (phosphatidate, n-C12:0) (periplasm), EC 3.1.1.4
   H2O + 1,2-didodecanoyl-sn-glycerol 3-phosphate -> 2 H+ + ddca + 1-dodecanoyl-sn-glycerol 3-phosphate  (cytosol)
   Genes: GJPNBCKF_03101

7. Phospholipase A2 (phosphatidate, n-C14:0) (periplasm), EC 3.1.1.4
   H2O + 1,2-ditetradecanoyl-sn-glycerol 3-phosphate -> 2 H+ + Myristic acid + 1-tetradecanoyl-sn-glycerol 3-phosphate  (cytosol)
   Genes: GJPNBCKF_03101

8. Phospholipase A2 (phosphatidate, n-C14:1) (periplasm), EC 3.1.1.4
   H2O + 1,2-ditetradec-7-enoyl-sn-glycerol 3-phosphate -> H+ + 1-tetradec-7-enoyl-sn-glycerol 3-phosphate + tetradecenoate  (cytosol)
   Genes: GJPNBCKF_03101

9. Phospholipase A2 (phosphatidate, n-C16:0) (periplasm), EC 3.1.1.4
   H2O + 1,2-dihexadecanoyl-sn-glycerol 3-phosphate -> H+ + Palmitate + 1-hexadecanoyl-sn-glycerol 3-phosphate  (cytosol)
   Genes: GJPNBCKF_03101

10. Phospholipase A2 (phosphatidate, n-C16:1) (periplasm), EC 3.1.1.4
   H2O + 1,2-dihexadec-9-enoyl-sn-glycerol 3-phosphate -> H+ + 1-hexadec-9-enoyl-sn-glycerol 3-phosphate + hexadecenoate  (cytosol)
   Genes: GJPNBCKF_03101

11. Phospholipase A2 (phosphatidate, n-C18:0) (periplasm), EC 3.1.1.4
   H2O + 1,2-dioctadecanoyl-sn-glycerol 3-phosphate -> 2 H+ + 1-octadecanoyl-sn-glycerol 3-phosphate + ocdca  (cytosol)
   Genes: GJPNBCKF_03101

12. Phospholipase A2 (phosphatidate, n-C18:1) (periplasm), EC 3.1.1.4
   H2O + 1,2-dioctadec-11-enoyl-sn-glycerol 3-phosphate -> H+ + 1-octadec-11-enoyl-sn-glycerol 3-phosphate + octadecenoate  (cytosol)
   Genes: GJPNBCKF_03101

13. Phospholipase A2 (phosphatidylethanolamine, n-C12:0) (periplasm), EC 3.1.1.4
   H2O + phosphatidylethanolamine didodecanoyl -> H+ + ddca + 1-Acyl-sn-glycero-3-phosphoethanolamine dodecanoyl  (cytosol)
   Genes: GJPNBCKF_03101

14. Phospholipase A2 (phosphatidylethanolamine, n-C14:0) (periplasm), EC 3.1.1.4
   H2O + phosphatidylethanolamine ditetradecanoyl -> H+ + Myristic acid + 1-Acyl-sn-glycero-3-phosphoethanolamine tetradecanoyl  (cytosol)
   Genes: GJPNBCKF_03101

15. Phospholipase A2 (phosphatidylethanolamine, n-C14:1) (periplasm), EC 3.1.1.4
   H2O + phosphatidylethanolamine ditetradec-7-enoyl -> H+ + tetradecenoate + 1-Acyl-sn-glycero-3-phosphoethanolamine tetradec-7-enoyl  (cytosol)
   Genes: GJPNBCKF_03101

16. Phospholipase A2 (phosphatidylethanolamine, n-C16:0) (periplasm), EC 3.1.1.4
   H2O + phosphatidylethanolamine dihexadecanoyl -> H+ + Palmitate + 1-Acyl-sn-glycero-3-phosphoethanolamine hexadecanoyl  (cytosol)
   Genes: GJPNBCKF_03101

17. Phospholipase A2 (phosphatidylethanolamine, n-C16:1) (periplasm), EC 3.1.1.4
   H2O + phosphatidylethanolamine dihexadec-9enoyl -> H+ + hexadecenoate + 1-Acyl-sn-glycero-3-phosphoethanolamine hexadec-9-enoyl  (cytosol)
   Genes: GJPNBCKF_03101

18. Phospholipase A2 (phosphatidylethanolamine, n-C18:1) (periplasm), EC 3.1.1.4
   H2O + phosphatidylethanolamine dioctadec-11-enoyl -> H+ + octadecenoate + L-2-Lysophosphatidylethanolamine  (cytosol)
   Genes: GJPNBCKF_03101

19. Phospholipase A2 (phosphatidylglycerol, n-C12:0) (periplasm), EC 3.1.1.4
   H2O + Phosphatidylglycerol didodecanoyl -> H+ + ddca + 1-Acyl-sn-glycero-3-phosphoglycerol dodecanoyl  (cytosol)
   Genes: GJPNBCKF_03101

20. Phospholipase A2 (phosphatidylglycerol, n-C14:0) (periplasm), EC 3.1.1.4
   H2O + Phosphatidylglycerol ditetradecanoyl -> H+ + Myristic acid + 1-Acyl-sn-glycero-3-phosphoglycerol tetradecanoyl  (cytosol)
   Genes: GJPNBCKF_03101

21. Phospholipase A2 (phosphatidylglycerol, n-C14:1) (periplasm), EC 3.1.1.4
   H2O + Phosphatidylglycerol ditetradec-7-enoyl -> H+ + tetradecenoate + 1-Acyl-sn-glycero-3-phosphoglycerol tetradec-7-enoyl  (cytosol)
   Genes: GJPNBCKF_03101

22. Phospholipase A2 (phosphatidylglycerol, n-C16:0) (periplasm), EC 3.1.1.4
   H2O + Phosphatidylglycerol dihexadecanoyl -> H+ + Palmitate + 1-Acyl-sn-glycero-3-phosphoglycerol hexadecanoyl  (cytosol)
   Genes: GJPNBCKF_03101

23. Phospholipase A2 (phosphatidylglycerol, n-C16:1) (periplasm), EC 3.1.1.4
   H2O + Phosphatidylglycerol dihexadec-9-enoyl -> H+ + hexadecenoate + 1-Acyl-sn-glycero-3-phosphoglycerol hexadec-9-enoyl  (cytosol)
   Genes: GJPNBCKF_03101

24. Phospholipase A2 (phosphatidylglycerol, n-C18:0) (periplasm), EC 3.1.1.4
   H2O + Phosphatidylglycerol dioctadecanoyl -> H+ + ocdca + 1-Acyl-sn-glycero-3-phosphoglycerol octadecanoyl  (cytosol)
   Genes: GJPNBCKF_03101

25. Phospholipase A2 (phosphatidylglycerol, n-C18:1) (periplasm), EC 3.1.1.4
   H2O + Phosphatidylglycerol dioctadec-11-enoyl -> H+ + octadecenoate + 1-Acyl-sn-glycero-3-phosphoglycerol octadec-11-enoyl  (cytosol)
   Genes: GJPNBCKF_03101